# Cardiolipin Biosynthesis CL(14:0/18:0/18:0/25:0) (SMP0200576)

Organism: Homo sapiens
Category: Metabolite Pathway / Metabolic

## Description
Cardiolipin (CL) is an important component of the inner mitochondrial membrane where it constitutes about 20% of the total lipid composition. It is essential for the optimal function of numerous enzymes that are involved in mitochondrial energy metabolism (Wikipedia). Cardiolipin biosynthesis occurs mainly in the mitochondria, but there also exists an alternative synthesis route for CDP-diacylglycerol that takes place in the endoplasmic reticulum. This second route may supplement this pathway. All membrane-localized enzymes are coloured dark green in the image. First, dihydroxyacetone phosphate (or glycerone phosphate) from glycolysis is used by the cytosolic enzyme glycerol-3-phosphate dehydrogenase [NAD(+)] to synthesize sn-glycerol 3-phosphate. Second, the mitochondrial outer membrane enzyme glycerol-3-phosphate acyltransferase esterifies an acyl-group to the sn-1 position of sn-glycerol 3-phosphate to form 1-acyl-sn-glycerol 3-phosphate (lysophosphatidic acid or LPA). Third, the enzyme 1-acyl-sn-glycerol-3-phosphate acyltransferase converts LPA into phosphatidic acid (PA or 1,2-diacyl-sn-glycerol 3-phosphate) by esterifying an acyl-group to the sn-2 position of the glycerol backbone. PA is then transferred to the inner mitochondrial membrane to continue cardiolipin synthesis. Fourth, magnesium-dependent phosphatidate cytidylyltransferase catalyzes the conversion of PA into CDP-diacylglycerol. Fifth, CDP-diacylglycerol--glycerol-3-phosphate 3-phosphatidyltransferase synthesizes phosphatidylglycerophosphate (PGP). Sixth, phosphatidylglycerophosphatase and protein-tyrosine phosphatase dephosphorylates PGP to form phosphatidylglycerol (PG). Last, cardiolipin synthase catalyzes the synthesis of cardiolipin by transferring a phosphatidyl group from a second CDP-diacylglycerol to PG. It requires a divalent metal cation cofactor.

## Proteins
Glycerol-3-phosphate dehydrogenase [NAD(+)], cytoplasmic (GPD1, P21695); 1-Acyl-sn-glycerol-3-phosphate acyltransferase epsilon (AGPAT5, Q9NUQ2); Phosphatidate cytidylyltransferase 2 (CDS2, O95674); CDP-diacylglycerol--glycerol-3-phosphate 3-phosphatidyltransferase, mitochondrial (PGS1, Q32NB8); Phosphatidylglycerophosphatase and protein-tyrosine phosphatase 1 (PTPMT1, Q8WUK0); Cardiolipin synthase (CRLS1, Q9UJA2); Glycerol-3-phosphate acyltransferase

## Genes in the diagram
GPAM

## Metabolites
CDP-DG(14:0/18:0); CDP-DG(18:0/25:0); Coenzyme A; Cytidine monophosphate; Cytidine triphosphate; Dihydroxyacetone phosphate; Glycerol 3-phosphate; Hydrogen Ion; LysoPA(14:0/0:0); NAD; NADH; PA(14:0/18:0); PG(16:0/16:0); PGP(14:0/18:0); Phosphate; Pyrophosphate; Stearoyl-CoA; Tetradecanoyl-CoA ; Water

## Reactions among these elements
1. Dihydroxyacetone phosphate + NADH => Glycerol 3-phosphate + NAD; enzyme: Glycerol-3-phosphate dehydrogenase [NAD(+)], cytoplasmic (GPD1)
2. CDP-DG(14:0/18:0) + Glycerol 3-phosphate => PGP(14:0/18:0) + Cytidine monophosphate; enzyme: CDP-diacylglycerol--glycerol-3-phosphate 3-phosphatidyltransferase, mitochondrial
3. Tetradecanoyl-CoA  + Glycerol 3-phosphate => Coenzyme A + LysoPA(14:0/0:0); enzyme: Glycerol-3-phosphate acyltransferase (GPAM), glycerol-3-phosphate acyltransferase
4. LysoPA(14:0/0:0) + Stearoyl-CoA => Coenzyme A + PA(14:0/18:0); enzyme: 1-Acyl-sn-glycerol-3-phosphate acyltransferase epsilon

## References
PMID 16678169, PMID 21173190, PMID 22409430, PMID 16460752, PMID 24549054, PMID 7772607, PMID 14702039, PMID 17974005